A KEGG organism pathway
Organism: Rhizobium sp. ACO-34A (Prokaryotes > Bacteria > Alphaproteobacteria > Rhizobium)
Derived from the reference map by orthology, which does not show that the pathway is active here.
Only part of this genome's gene assignments is listed here.

Reactions:
  Glutarate => Glutaryl-CoA. Glutarate + Succinyl-CoA <=> Glutaryl-CoA + Succinate (R13035, EC 2.8.3.-). Catalysed by glutaryl-CoA transferase: ACO34A_13900.
  Acetoacetyl-CoA => Acetyl-CoA. 2 Acetyl-CoA <=> CoA + Acetoacetyl-CoA (R00238, EC 2.3.1.9). Catalysed by acetyl-CoA C-acetyltransferase: ACO34A_29325.
  Enzyme N6-(dihydrolipoyl)lysine => Enzyme N6-(lipoyl)lysine. Enzyme N6-(dihydrolipoyl)lysine + NAD+ <=> Enzyme N6-(lipoyl)lysine + NADH + H+ (R07618, EC 1.8.1.4). Catalysed by dihydrolipoyl dehydrogenase: ACO34A_10835, ACO34A_21170.
  D-Lysine <=> 6-Amino-2-oxohexanoate. D-Lysine + 2-Oxo acid <=> 6-Amino-2-oxohexanoate + D-Amino acid (R02851, EC 2.6.1.21). Catalysed by D-alanine transaminase: ACO34A_13940.

This pathway is Lysine degradation - Rhizobium sp. ACO-34A.
KEGG pathway rhia00310
Class: Metabolism > Amino acid metabolism
